Cardiolipin Biosynthesis CL(10:0/17:0/i-20:0/21:0) (SMP0178563)

Organism: Homo sapiens
Category: Metabolic

Description
Cardiolipin (CL) is an important component of the inner mitochondrial membrane where it constitutes about 20% of the total lipid composition. It is essential for the optimal function of numerous enzymes that are involved in mitochondrial energy metabolism (Wikipedia). Cardiolipin biosynthesis occurs mainly in the mitochondria, but there also exists an alternative synthesis route for CDP-diacylglycerol that takes place in the endoplasmic reticulum. This second route may supplement this pathway. All membrane-localized enzymes are coloured dark green in the image. First, dihydroxyacetone phosphate (or glycerone phosphate) from glycolysis is used by the cytosolic enzyme glycerol-3-phosphate dehydrogenase [NAD(+)] to synthesize sn-glycerol 3-phosphate. Second, the mitochondrial outer membrane enzyme glycerol-3-phosphate acyltransferase esterifies an acyl-group to the sn-1 position of sn-glycerol 3-phosphate to form 1-acyl-sn-glycerol 3-phosphate (lysophosphatidic acid or LPA). Third, the enzyme 1-acyl-sn-glycerol-3-phosphate acyltransferase converts LPA into phosphatidic acid (PA or 1,2-diacyl-sn-glycerol 3-phosphate) by esterifying an acyl-group to the sn-2 position of the glycerol backbone. PA is then transferred to the inner mitochondrial membrane to continue cardiolipin synthesis. Fourth, magnesium-dependent phosphatidate cytidylyltransferase catalyzes the conversion of PA into CDP-diacylglycerol. Fifth, CDP-diacylglycerol--glycerol-3-phosphate 3-phosphatidyltransferase synthesizes phosphatidylglycerophosphate (PGP). Sixth, phosphatidylglycerophosphatase and protein-tyrosine phosphatase dephosphorylates PGP to form phosphatidylglycerol (PG). Last, cardiolipin synthase catalyzes the synthesis of cardiolipin by transferring a phosphatidyl group from a second CDP-diacylglycerol to PG. It requires a divalent metal cation cofactor.

References
PMID 16678169, PMID 21173190, PMID 22409430, PMID 18238778, PMID 16460752, PMID 24549054, PMID 7772607, PMID 14702039, PMID 17974005